Biotin metabolism in Bdellovibrio bacteriovorus str. Tiberius
Subsystem of Path2Models BMID000000142320, a genome-scale metabolic model of Bdellovibrio bacteriovorus str. Tiberius. It holds 6 reactions and 6 genes.
The model assigns no subsystems; reactions are grouped by the KEGG pathway of their KEGG reaction, so a group may be only a fragment of its pathway. Arrows are two-way because the pipeline did not curate directions.

- H(+) + AMP + Holo-[carboxylase] ⇌ biotinyl-5'-AMP + Apo-[carboxylase] in the intracellular. Biotinyl-5'-AMP:apo-[carboxylase] ligase (AMP-forming) (EC 6.3.4.10, 6.3.4.11, 6.3.4.15, 6.3.4.9), encoded by Bdt_2676.
- H(+) + ATP + biotin ⇌ diphosphate(3-) + biotinyl-5'-AMP in the intracellular. biotin:CoA ligase (AMP-forming) (EC 6.2.1.11, 6.3.4.10, 6.3.4.11, 6.3.4.15, 6.3.4.9), encoded by Bdt_2676.
- H(+) + NADPH + 3-Ketoglutaryl-[acp] methyl ester ⇌ NADP(+) + 3-Hydroxyglutaryl-[acp] methyl ester in the intracellular. 3-hydroxyglutaryl-[acp]-methyl-ester:NADP+ oxidoreductase (EC 1.1.1.100), encoded by Bdt_0276 or Bdt_0396 or Bdt_0494 or Bdt_1981.
- H(+) + NADPH + 3-Ketopimeloyl-[acp] methyl ester ⇌ NADP(+) + 3-Hydroxypimeloyl-[acp] methyl ester in the intracellular. 3-hydroxypimeloyl-[acp]-methyl-ester:NADP+ oxidoreductase (EC 1.1.1.100), encoded by Bdt_0276 or Bdt_0396 or Bdt_0494 or Bdt_1981.
- CO(2) + holo-[acyl-carrier protein] + 3-Ketopimeloyl-[acp] methyl ester ⇌ carboxyacetyl-[acyl-carrier protein] + Glutaryl-[acp] methyl ester in the intracellular. glutaryl-[acp]-methyl-ester:malonyl-[acyl-carrier protein] C-acyltransferase (decarboxylating) (EC 2.3.1.179, 2.3.1.41), encoded by Bdt_1979.
- CO(2) + holo-[acyl-carrier protein] + 3-Ketoglutaryl-[acp] methyl ester ⇌ carboxyacetyl-[acyl-carrier protein] + Malonyl-[acp] methyl ester in the intracellular. malonyl-[acyl-carrier protein]-methyl-ester:malonyl-[acyl-carrier protein] C-acyltransferase (EC 2.3.1.179, 2.3.1.41), encoded by Bdt_1979.